Path2Models BMID000000142111: One carbon pool by folate
Organism: Mycoplasma hyopneumoniae (strain 168)
3 reactions and 1 gene.
The model assigns no subsystems; reactions are grouped by the KEGG pathway of their KEGG reaction, so a group may be only a fragment of its pathway. Arrows are two-way because the pipeline did not curate directions.

1. 5,10-Methylenetetrahydrofolate:glycine hydroxymethyltransferase, EC 2.1.2.1
   (6R)-5,10-methylenetetrahydrofolate + H2O + glycine ⇌ L-serine + (6S)-5,6,7,8-tetrahydrofolate  (intracellular)
   Genes: MHP168_243

2. 5,10-Methylenetetrahydrofolate:D-alanine 2-hydroxymethyltransferase, EC 2.1.2.7
   D-alanine zwitterion + (6R)-5,10-methylenetetrahydrofolate + H2O ⇌ 2-methylserine zwitterion + (6S)-5,6,7,8-tetrahydrofolate  (intracellular)
   Genes: MHP168_243

3. S-aminomethyldihydrolipoylprotein:(6S)-tetrahydrofolate aminomethyltransferase (ammonia-forming), EC 2.1.2.10
   NH4(+) + dihydrolipoylprotein + (6R)-5,10-methylenetetrahydrofolate ⇌ (6S)-5,6,7,8-tetrahydrofolate + S(8)-aminomethyldihydrolipoylprotein  (intracellular)
   Genes: MHP168_243